AGORA2 Streptococcus mutans TCI 243: Tyrosine metabolism
Organism: Streptococcus mutans TCI 243
5 reactions and 13 genes.

1. 3, 4-Dihydroxyphenylethyleneglycol:NAD+ Oxidoreductase (34DHOXPEGOX), EC 1.1.1.1
   3,4-Dihydroxymandelaldehyde + H+ + NADH ⇌ 3,4-Dihydroxyphenylethyleneglycol + NAD+  (cytosol)
   Genes: KAO_RS0100655 or KAO_RS0108340

2. prephenate dehydrogenase (PPND), EC 1.3.1.12
   NAD+ + Prephenate → 3-(4-hydroxyphenyl)pyruvate + CO2 + NADH  (cytosol)
   Genes: WP_002261935.1 or KAO_RS0103465

3. Tyrosine Transaminase (TYRTA), EC 2.6.1.1, 2.6.1.5, 2.6.1.57, 2.6.1.9
   2-Oxoglutarate + L-tyrosine ⇌ 3-(4-hydroxyphenyl)pyruvate + L-glutamate  (cytosol)
   Genes: (KAO_RS0102840 or WP_002310343.1 or KAO_RS0103615 or KAO_RS0105930) or KAO_RS0100145 or (unknown gene and (KAO_RS0105740 or WP_002263171.1))

4. PrephenateNADP+ oxidoreductase(decarboxylating) (PPND2), EC 1.3.1.13
   NADP+ + Prephenate → 3-(4-hydroxyphenyl)pyruvate + CO2 + NADPH  (cytosol)
   Genes: KAO_RS0103465 or WP_002261935.1

5. ATP:[protein]-L-tyrosine O-phosphotransferase (receptor-type) (PTPT)
   ATP + H+ + Protein tyrosine ⇌ Protein Tyrosine Phosphate + ADP  (cytosol)
   Genes: WP_002262959.1 or WP_002263236.1